Caenorhabditis_elegans_metabolic_network_model_iCEL1273 (ImNotaGit/MTA), a genome-scale metabolic model of Caenorhabditis elegans: subsystems with one or two reactions

1. maintenance atp
   ATP + H2O => ADP + H+ + Phosphate  (cytosol)
Subsystem: Maintenance

1. 2-Hydroxyglutarate:(acceptor) 2-oxidoreductase
   (S)-2-Hydroxyglutarate + FAD <=> 2-Oxoglutarate + FADH2  (mitochondria)
   Genes: lhgd-1
2. Acetoacetate:CoA ligase (AMP-forming)
   Acetoacetate + ATP + CoA => Acetoacetyl-CoA + AMP + Diphosphate  (cytosol)
   Genes: sur-5
Subsystem: Butanoate metabolism

1. 1D-myo-inositol-3-phosphate lyase (isomerizing)
   alpha-D-Glucose 6-phosphate => 1D-myo-Inositol 3-phosphate  (cytosol)
   Genes: inos-1
2. 1D-myo-Inositol 3-phosphate phosphohydrolase
   H2O + 1D-myo-Inositol 3-phosphate => myo-Inositol + Phosphate  (cytosol)
   Genes: ttx-7 or gpap-1
Subsystem: Streptomycin biosynthesis

1. long-chain-fatty-acyl-CoA reductase
   Hexadecanal + CoA + NAD+ <=> Palmitoyl-CoA (n-C16:0CoA) + NADH + H+  (cytosol)
   Genes: fard-1
Subsystem: Fatty acid metabolism (indirect)

1. iron-sulfur cluster biosynthesis
   apo iron-sulfur cluster protein + 2 L-Cysteine + 2 Fe3+ + ATP + H2O => Iron-sulfur cluster protein + 2 L-Alanine + ADP + Phosphate + H+  (mitochondria)
   Genes: nfs-1 and iscu-1 and (frh-1 or Y39B6A.3) and dnj-15 and hsp-6
2. iron-sulfur cluster demand
   Iron-sulfur cluster protein => apo iron-sulfur cluster protein  (mitochondria)
Subsystem: Iron-sulfur cluster biosynthesis

1. (R)-3-Amino-2-methylpropanoate:pyruvate aminotransferase
   D-3-Amino-isobutanoate + Pyruvate <=> 2-Methyl-3-oxopropanoate + L-Alanine  (mitochondria)
   Genes: T09B4.8
Subsystem: Pyrimidine metabolism (indirect)

1. L-Glutamine:phenylpyruvate aminotransferase
   L-Glutamine + Phenylpyruvate <=> alpha-Ketoglutaramate + L-Phenylalanine  (cytosol)
   Genes: nkat-1
2. 2-oxoglutaramate drain
   alpha-Ketoglutaramate [cytosol] => alpha-Ketoglutaramate [extracellular]
   Genes: ND
Subsystem: Phenylalanine metabolism (indirect)

1. D-Glucose to alpha D-Glucose
   D-Glucose <=> alpha-D-Glucose  (cytosol)
2. D-Glucose to beta D-Glucose
   D-Glucose <=> beta-D-Glucose  (cytosol)
Subsystem: Artificial conversions

1. Glycerone phosphate phosphohydrolase
   Dihydroxyacetone phosphate + H2O => Dihydroxyacetone + Phosphate  (cytosol)
   Genes: Y105C5B.3 or ((F26C11.1 or ZK792.1 or pho-10 or pho-11) or (pho-14 or pho-5 or pho-8) or Y94H6A.7 or F02E9.7) or (C27A2.12 or acp-2 or acp-3 or acp-7 or pho-1 or pho-12 or pho-4 or pho-6 or pho-7 or pho-9)
Subsystem: Glycerolipid metabolism (indirect)

1. Monophenol,L-dopa:oxygen oxidoreductase
   Tyramine + O2 + NADH + H+ => Dopamine + NAD+ + H2O  (cytosol)
   Genes: tyr-1 or tyr-2 or tyr-3 or tyr-4 or tyr-5 or tyr-6
2. L-Tyrosine,tetrahydrobiopterin:oxygen oxidoreductase (3-hydroxylating) (4a-Hydroxytetrahydrobiopterin forming)
   L-Tyrosine + Tetrahydrobiopterin + O2 => 3,4-Dihydroxy-L-phenylalanine + Tetrahydrobiopterin-4a-carbinolamine  (cytosol)
   Genes: cat-2
Subsystem: Isoquinoline alkaloid biosynthesis

1. tyramine beta-monooxygenase
   Tyramine + L-Ascorbate + O2 => Octopamine + Dehydroascorbate + H2O  (cytosol)
   Genes: tbh-1
2. octopamine secretion
   Octopamine [cytosol] => Octopamine [extracellular]
   Genes: TBD
Subsystem: Ascaroside biosynthesis

1. NADP+:L-tyrosine oxidoreductase (iodinating)
   L-Tyrosine + 2 NADP+ + 2 Iodide <=> 3,5-Diiodo-L-tyrosine + 2 NADPH  (cytosol)
   Genes: sup-18
Subsystem: Tyrosine metabolism (indirect)

1. dihydrotestosterone:NADP+ delta4-oxidoreductase
   Testosterone + NADPH + H+ => 5alpha-Dihydrotestosterone + NADP+  (cytosol)
   Genes: srdf-3 or srdf-2.2
2. UDP-glucuronate-androsterone glucuronyltransferase
   Androsterone + UDP-D-glucuronate => androsterone glucuronide + UDP  (cytosol)
   Genes: C03A7.13 or C55H1.1 or F10D2.12 or F54C1.1 or H10D18.6 or ugt-67 or K04A8.10 or ugt-1 or ugt-10 or ugt-11 or ugt-12 or ugt-13 or ugt-14 or ugt-15 or ugt-16 or ugt-17 or ugt-18 or ugt-19 or ugt-2 or ugt-20 or ugt-21 or ugt-22 or ugt-23 or ugt-24 or ugt-25 or ugt-26 or ugt-27 or ugt-29 or ugt-3 or ugt-30 or ugt-31 or ugt-32 or ugt-33 or ugt-34 or ugt-35 or ugt-36 or ugt-37 or ugt-38 or ugt-39 or ugt-4 or ugt-40 or ugt-41 or ugt-42 or ugt-43 or ugt-44 or ugt-45 or ugt-46 or ugt-47 or ugt-48 or ugt-49 or ugt-5 or ugt-50 or ugt-51 or ugt-52 or ugt-53 or ugt-54 or ugt-55 or ugt-56 or ugt-58 or ugt-59 or ugt-6 or ugt-60 or ugt-61 or ugt-62 or ugt-63 or ugt-64 or ugt-65 or ugt-7 or ugt-8 or ugt-9
Subsystem: Steroid hormone biosynthesis

1. ATP:adenylylsulfate 3'-phosphotransferase
   ATP + Adenylylselenate <=> ADP + 3'-Phosphoadenylylselenate + H+  (cytosol)
   Genes: pps-1
2. 3'-Phosphoadenylylselenate + NADPH = Adenosine 3',5'-bisphosphate + Selenite + NADP+ + H+
   3'-Phosphoadenylylselenate + NADPH <=> Adenosine 3',5'-bisphosphate + Selenite + NADP+ + H+  (cytosol)
   Genes: unknown gene
Subsystem: Selenocompound metabolism (indirect)